Path2Models BMID000000141684: Biotin metabolism
Organism: Agrobacterium vitis (strain S4 / ATCC BAA-846)
13 reactions and 19 genes.
The model assigns no subsystems; reactions are grouped by the KEGG pathway of their KEGG reaction, so a group may be only a fragment of its pathway. Arrows are two-way because the pipeline did not curate directions.

- H(+) + AMP + Holo-[carboxylase] <=> biotinyl-5'-AMP + Apo-[carboxylase] in the intracellular. Biotinyl-5'-AMP:apo-[carboxylase] ligase (AMP-forming) (EC 6.3.4.10, 6.3.4.11, 6.3.4.15, 6.3.4.9), encoded by Avi_1730. KEGG R05145.
- H(+) + ATP + biotin <=> diphosphate(3-) + biotinyl-5'-AMP in the intracellular. biotin:CoA ligase (AMP-forming) (EC 6.2.1.11, 6.3.4.10, 6.3.4.11, 6.3.4.15, 6.3.4.9), encoded by Avi_1730. KEGG R01074.
- 2 H(+) + dethiobiotin(1-) + 2 S-adenosyl-L-methionine + 2 e(-) + a sulfur acceptor <=> biotin + 2 5'-deoxyadenosine + 2 L-methionine zwitterion in the intracellular. dethiobiotin:sulfur sulfurtransferase (EC 2.8.1.6), encoded by Avi_3108. KEGG R01078.
- H(+) + NADPH + 3-Ketoglutaryl-[acp] methyl ester <=> NADP(+) + 3-Hydroxyglutaryl-[acp] methyl ester in the intracellular. 3-hydroxyglutaryl-[acp]-methyl-ester:NADP+ oxidoreductase (EC 1.1.1.100), encoded by Avi_1391 or Avi_1528 or Avi_2420 or Avi_5308 or Avi_5877 or Avi_5878 or Avi_9206. KEGG R10116.
- H2O + Enoylglutaryl-[acp] methyl ester <=> 3-Hydroxyglutaryl-[acp] methyl ester in the intracellular. 3-hydroxyglutaryl-[acp]-methyl-ester hydro-lyase (EC 4.2.1.59), encoded by Avi_2030 or Avi_2514. KEGG R10117.
- H(+) + NADPH + Enoylglutaryl-[acp] methyl ester <=> NADP(+) + Glutaryl-[acp] methyl ester in the intracellular. glutaryl-[acp]-methyl-ester:NADP+ oxidoreductase (EC 1.3.1.10), encoded by Avi_0179 or Avi_1021. KEGG R10118.
- CO(2) + holo-[acyl-carrier protein] + 3-Ketopimeloyl-[acp] methyl ester <=> carboxyacetyl-[acyl-carrier protein] + Glutaryl-[acp] methyl ester in the intracellular. glutaryl-[acp]-methyl-ester:malonyl-[acyl-carrier protein] C-acyltransferase (decarboxylating) (EC 2.3.1.179, 2.3.1.41), encoded by Avi_0180 or Avi_3386 or Avi_1531 or Avi_2033 or Avi_2035. KEGG R10119.
- CO(2) + holo-[acyl-carrier protein] + 3-Ketoglutaryl-[acp] methyl ester <=> carboxyacetyl-[acyl-carrier protein] + Malonyl-[acp] methyl ester in the intracellular. malonyl-[acyl-carrier protein]-methyl-ester:malonyl-[acyl-carrier protein] C-acyltransferase (EC 2.3.1.179, 2.3.1.41), encoded by Avi_0180 or Avi_3386 or Avi_1531 or Avi_2033 or Avi_2035. KEGG R10115.
- H(+) + NADPH + 3-Ketopimeloyl-[acp] methyl ester <=> NADP(+) + 3-Hydroxypimeloyl-[acp] methyl ester in the intracellular. 3-hydroxypimeloyl-[acp]-methyl-ester:NADP+ oxidoreductase (EC 1.1.1.100), encoded by Avi_1391 or Avi_1528 or Avi_2420 or Avi_5308 or Avi_5877 or Avi_5878 or Avi_9206. KEGG R10120.
- H2O + Enoylpimeloyl-[acp] methyl ester <=> 3-Hydroxypimeloyl-[acp] methyl ester in the intracellular. 3-hydroxypimeloyl-[acp]-methyl-ester hydro-lyase (EC 4.2.1.59), encoded by Avi_2030 or Avi_2514. KEGG R10121.
- H(+) + NADPH + Enoylpimeloyl-[acp] methyl ester <=> Pimelyl-[acyl-carrier protein] methyl ester + NADP(+) in the intracellular. pimelyl-[acyl-carrier protein]-methyl-ester:NADP+ oxidoreductase (EC 1.3.1.10), encoded by Avi_0179 or Avi_1021. KEGG R10122.
- 8-amino-7-oxononanoic acid zwitterion + S-adenosyl-L-methionine <=> 7,8-diaminononanoate cation + S-adenosyl-4-methylthio-2-oxobutanoate in the intracellular. S-Adenosyl-L-methionine:8-amino-7-oxononanoate aminotransferase (EC 2.6.1.62), encoded by MetaCyc_GH2Y_2454_MONOMER. KEGG R03231.
- 3 H(+) + dethiobiotin(1-) + ADP + phosphate <=> 7,8-diaminononanoate cation + CO(2) + ATP in the intracellular. 7,8-Diaminononanoate:carbon-dioxide cyclo-ligase (EC 6.3.3.3), no gene assigned. KEGG R03182.